Cardiolipin Biosynthesis CL(12:0/18:2(9Z,11Z)/22:0/25:0) (SMP0191294)

Organism: Homo sapiens
Category: Metabolite Pathway / Metabolic

Description
Cardiolipin (CL) is an important component of the inner mitochondrial membrane where it constitutes about 20% of the total lipid composition. It is essential for the optimal function of numerous enzymes that are involved in mitochondrial energy metabolism (Wikipedia). Cardiolipin biosynthesis occurs mainly in the mitochondria, but there also exists an alternative synthesis route for CDP-diacylglycerol that takes place in the endoplasmic reticulum. This second route may supplement this pathway. All membrane-localized enzymes are coloured dark green in the image. First, dihydroxyacetone phosphate (or glycerone phosphate) from glycolysis is used by the cytosolic enzyme glycerol-3-phosphate dehydrogenase [NAD(+)] to synthesize sn-glycerol 3-phosphate. Second, the mitochondrial outer membrane enzyme glycerol-3-phosphate acyltransferase esterifies an acyl-group to the sn-1 position of sn-glycerol 3-phosphate to form 1-acyl-sn-glycerol 3-phosphate (lysophosphatidic acid or LPA). Third, the enzyme 1-acyl-sn-glycerol-3-phosphate acyltransferase converts LPA into phosphatidic acid (PA or 1,2-diacyl-sn-glycerol 3-phosphate) by esterifying an acyl-group to the sn-2 position of the glycerol backbone. PA is then transferred to the inner mitochondrial membrane to continue cardiolipin synthesis. Fourth, magnesium-dependent phosphatidate cytidylyltransferase catalyzes the conversion of PA into CDP-diacylglycerol. Fifth, CDP-diacylglycerol--glycerol-3-phosphate 3-phosphatidyltransferase synthesizes phosphatidylglycerophosphate (PGP). Sixth, phosphatidylglycerophosphatase and protein-tyrosine phosphatase dephosphorylates PGP to form phosphatidylglycerol (PG). Last, cardiolipin synthase catalyzes the synthesis of cardiolipin by transferring a phosphatidyl group from a second CDP-diacylglycerol to PG. It requires a divalent metal cation cofactor.

Reactions among these elements
1. Dihydroxyacetone phosphate + NADH => Glycerol 3-phosphate + NAD; catalysed by Glycerol-3-phosphate dehydrogenase [NAD(+)], cytoplasmic (GPD1)
2. Lauroyl-CoA + Glycerol 3-phosphate => Coenzyme A + LysoPA(12:0/0:0); catalysed by Glycerol-3-phosphate acyltransferase (GPAM), glycerol-3-phosphate acyltransferase

Proteins
Glycerol-3-phosphate dehydrogenase [NAD(+)], cytoplasmic (GPD1, P21695); 1-Acyl-sn-glycerol-3-phosphate acyltransferase epsilon (AGPAT5, Q9NUQ2); Phosphatidate cytidylyltransferase 2 (CDS2, O95674); CDP-diacylglycerol--glycerol-3-phosphate 3-phosphatidyltransferase, mitochondrial (PGS1, Q32NB8); Phosphatidylglycerophosphatase and protein-tyrosine phosphatase 1 (PTPMT1, Q8WUK0); Cardiolipin synthase (CRLS1, Q9UJA2); Glycerol-3-phosphate acyltransferase

Genes in the diagram
GPAM

Metabolites
(9Z,11Z)-Octadecadienoyl-CoA; CDP-DG(22:0/25:0); Coenzyme A; Cytidine monophosphate; Cytidine triphosphate; Dihydroxyacetone phosphate; Glycerol 3-phosphate; Hydrogen Ion; Lauroyl-CoA; LysoPA(12:0/0:0); NAD; NADH; PG(16:0/16:0); Phosphate; Pyrophosphate; Water

References
PMID 16678169, PMID 21173190, PMID 22409430, PMID 16460752, PMID 24549054, PMID 7772607, PMID 14702039, PMID 17974005